Lactobacillus paracasei strain DPC4206 (Tjmoutinho/Lactobacillus): Starch and sucrose metabolism
Organism: Lacticaseibacillus paracasei
11 reactions and 14 genes.
The model file names no subsystems; reactions are grouped by the subsystem or pathway that their identifiers have in BiGG, VMH, KEGG or MetaCyc, so a group may be only a fragment of its pathway.

1. ATP:alpha-D-glucose-1-phosphate adenylyltransferase (rxn00695_c), EC 2.7.7.27
   ATP + Glucose-1-phosphate <=> PPi + ADPglucose  (cytosol)
   Genes: 1597__SBML_DOTqSBML_DOT__peg_._2454 and 1597__SBML_DOTqSBML_DOT__peg_._2455

2. alpha,alpha-Trehalose:orthophosphate beta-D-glucosyltransferase (rxn01966_c), EC 2.4.1.64
   Phosphate + TRHL <=> D-Glucose + beta-D-Glucose 1-phosphate  (cytosol)
   Genes: 1597__SBML_DOTqSBML_DOT__peg_._1135

3. Maltose:phosphate 1-beta-D-glucosyltransferase (rxn01132_c), EC 2.4.1.8
   Phosphate + Maltose <=> D-Glucose + beta-D-Glucose 1-phosphate  (cytosol)
   Genes: 1597__SBML_DOTqSBML_DOT__peg_._1135

4. alpha,alpha-Trehalose-6-phosphate phosphoglucohydrolase (rxn00606_c), EC 3.2.1.122, 3.2.1.93
   H2O + Trehalose 6-phosphate <=> D-Glucose + D-glucose-6-phosphate  (cytosol)
   Genes: 1597__SBML_DOTqSBML_DOT__peg_._598 or 1597__SBML_DOTqSBML_DOT__peg_._794

5. Maltodextrin glucosidase (maltotriose) (rxn05746_c), EC 2.4.1.8, 3.2.1.20
   H2O + Amylotriose <=> D-Glucose + Maltose  (cytosol)
   Genes: 1597__SBML_DOTqSBML_DOT__peg_._1132 or 1597__SBML_DOTqSBML_DOT__peg_._1133 or 1597__SBML_DOTqSBML_DOT__peg_._2947

6. maltose glucohydrolase (rxn00022_c), EC 3.2.1.20
   H2O + Maltose => 2 D-Glucose  (cytosol)
   Genes: (1597__SBML_DOTqSBML_DOT__peg_._1132 or 1597__SBML_DOTqSBML_DOT__peg_._1133 or 1597__SBML_DOTqSBML_DOT__peg_._2947) or 1597__SBML_DOTqSBML_DOT__peg_._596 or 1597__SBML_DOTqSBML_DOT__peg_._2936

7. beta-D-Glucose 1-phosphate 1,6-phosphomutase (rxn01967_c), EC 5.4.2.6
   beta-D-Glucose 1-phosphate <=> beta-D-Glucose 6-phosphate  (cytosol)
   Genes: 1597__SBML_DOTqSBML_DOT__peg_._1136 or 1597__SBML_DOTqSBML_DOT__peg_._1136

8. cellobiose glucohydrolase (rxn00020_c), EC 3.2.1.21
   H2O + CELB => 2 beta-D-Glucose  (cytosol)
   Genes: 1597__SBML_DOTqSBML_DOT__peg_._878

9. 3-phospho-D-glyceroyl-phosphate:alpha-D-glucose-1-phosphate 6-phosphotransferase (rxn01215_c), EC 2.7.1.106
   H+ + Glucose-1-phosphate + 1,3-Bisphospho-D-glycerate <=> 3-Phosphoglycerate + alpha-D-glucose-1,6-biphosphate  (cytosol)
   Genes: 1597__SBML_DOTqSBML_DOT__peg_._1718

10. Maltose-6'-phosphate 6-phosphoglucohydrolase (rxn00607_c), EC 3.2.1.122
   H2O + maltose-6-phosphate => D-Glucose + D-glucose-6-phosphate  (cytosol)
   Genes: 1597__SBML_DOTqSBML_DOT__peg_._2977

11. cellobiose glucohydrolase (rxn00222_c), EC 3.2.1.21, 3.2.1.74
   H2O + CELB => 2 D-Glucose  (cytosol)
   Genes: 1597__SBML_DOTqSBML_DOT__peg_._878